One subsystem of S1SBMLmodel (MolecularBioinformatics/NAD-GSMM), a genome-scale metabolic model of Homo sapiens: 6 reactions and 6 genes.

1. TYRTA L-Tyrosine + 2-Oxoglutarate --> 3-(4-Hydroxyphenyl)pyruvate + L-Glutamate, EC 2.6.1.1, 2.6.1.5
   2-Oxoglutarate + L-Tyrosine ⇌ 3-(4-Hydroxyphenyl)pyruvate + L-Glutamate  (unknownCompartment1)
   Genes: GOT1

2. 34HPPOR 3-(4-Hydroxyphenyl)pyruvate + Oxygen --> Homogentisate + CO2, EC 1.13.11.27
   3-(4-Hydroxyphenyl)pyruvate + Oxygen → CO2 + Homogentisate  (unknownCompartment1)
   Genes: HPD

3. HGNTOR Homogentisate + Oxygen --> 4-Maleylacetoacetate, EC 1.13.11.5
   Homogentisate + Oxygen → 4-Maleylacetoacetate + H  (unknownCompartment1)
   Genes: HGD

4. MACACI 4-Maleylacetoacetate --> 4-Fumarylacetoacetate, EC 5.2.1.2
   4-Maleylacetoacetate → 4-Fumarylacetoacetate  (unknownCompartment1)
   Genes: GSTZ1

5. FUMAC 4-Fumarylacetoacetate + H2O --> Acetoacetate + Fumarate, EC 3.7.1.2
   4-Fumarylacetoacetate + H2O → Acetoacetate + Fumarate + H  (unknownCompartment1)
   Genes: FAH

6. TYRTB MitoCore L-Tyrosine + H2O + Oxygen --> 3-(4-Hydroxyphenyl)pyruvate + Ammonia + Hydrogen peroxide, EC 1.4.3.2
   H2O + Oxygen + L-Tyrosine → 3-(4-Hydroxyphenyl)pyruvate + Hydrogen peroxide + Ammonia  (unknownCompartment1)
   Genes: IL4I1

Genes: GOT1, IL4I1, HPD, HGD, GSTZ1, FAH

Subsystem: Tyrosine degradation